Bacillus anthracis str. 'Ames Ancestor' SEED model (ModelSEED/ProjectNotebooks): Reactions with no subsystem (part 23 of 24)
Organism: Bacillus anthracis str. 'Ames Ancestor'
701 reactions and 564 genes.

reaction | equation | compartment | EC | gene rule | PMID
rxn00707: ITP:cytidine 5'-phosphotransferase | ITP + Cytidine <=> CMP + IDP | cytosol | 2.7.1.48 | peg.1704 | -
rxn05247: FACOAL140(ISO) | ATP + CoA + H+ + fa1 => PPi + AMP + fa1coa | cytosol | 6.2.1.3 | (peg.3685) or (peg.4703) | -
rxn04454 | Isochorismate => Pyruvate + SALC | cytosol | 4.1.99.- | peg.4391 | -
rxn09688: deoxyguanosine transport in via proton symport | H+ [extracellular] + Deoxyguanosine [extracellular] <=> H+ [cytosol] + Deoxyguanosine [cytosol] | several | - | (peg.2039) or (peg.3058) | -
rxn05594: Isethionate transport via ABC system | H2O [cytosol] + ATP [cytosol] + Isethionate [extracellular] => ADP [cytosol] + Phosphate [cytosol] + H+ [cytosol] + Isethionate [cytosol] | several | - | peg.2990 and peg.2991 and peg.2992 | -
rxn08467: FMNH2-dependent monooxygenase | O2 + flavin_mononucleotide reduced_C17H22N4O9P + Isethionate => H2O + FMN + Sulfite + Glycolaldehyde | cytosol | 1.14.14.5 | peg.2989 | -
rxn00979: glycolaldehyde:NAD+ oxidoreductase | H2O + NAD + Glycolaldehyde <=> NADH + 2 H+ + Glycolate | cytosol | 1.2.1.21 | GAP FILLING | -
rxn00333: (S)-2-Hydroxy-acid:oxygen 2-oxidoreductase | O2 + Glycolate => H2O2 + Glyoxalate | cytosol | 1.1.3.15 | peg.1510 and peg.1511 | -
rxn05493: 2-oxoglutarate transport in via proton symport | 2-Oxoglutarate [extracellular] + H+ [extracellular] <=> 2-Oxoglutarate [cytosol] + H+ [cytosol] | several | 2.A.1.6.- | (peg.1164) or (peg.2617) | -
rxn10473: chlorideion transport out via diffusion | Cl- [extracellular] <=> Cl- [cytosol] | several | - | peg.5539 | -
rxn05223: Biotin ABC transporter | H2O [cytosol] + ATP [cytosol] + BIOT [extracellular] => ADP [cytosol] + Phosphate [cytosol] + H+ [cytosol] + BIOT [cytosol] | several | - | (peg.3686) or (peg.5070) | -
rxn08975: NADH dehydrogenase (ubiquinone-8 ) | NADH + H+ + Ubiquinone-8 => NAD + Ubiquinol-8 | cytosol | 1.6.5.3 | (peg.1471) or (peg.3227) or (peg.5079) or (peg.5090) or (peg.5223) | -
rxn05534: Dipeptide transport via ABC system (gly-glu) | H2O [cytosol] + ATP [cytosol] + gly-glu-L [extracellular] => ADP [cytosol] + Phosphate [cytosol] + H+ [cytosol] + gly-glu-L [cytosol] | several | - | (peg.1156) or (peg.1403 and peg.1404 and peg.1405 and peg.1406 and peg.1407) or (peg.2178) or (peg.4677 and peg.4678) or (peg.526) or (peg.922 and peg.924) | -
rxn05175: Spermidine-ABC transport | H2O [cytosol] + ATP [cytosol] + Spermidine [extracellular] => ADP [cytosol] + Phosphate [cytosol] + H+ [cytosol] + Spermidine [cytosol] | several | 3.6.3.31 | peg.1501 and peg.1502 and peg.1503 and peg.1504 | -
rxn05618: manganese transport in via proton symport | Mn2+ [extracellular] + H+ [extracellular] => Mn2+ [cytosol] + H+ [cytosol] | several | 2.A.55.-.- | peg.2030 | -
rxn05559: formate transport in via proton symport | Formate [extracellular] + H+ [extracellular] <=> Formate [cytosol] + H+ [cytosol] | several | - | (peg.3627) or (peg.3841) | -
rxn00371: Formate:NAD+ oxidoreductase | NAD + Formate => NADH + CO2 | cytosol | 1.2.1.2 | (peg.3630) or (peg.3633) or (peg.858 and peg.859) | -
rxn00002: Urea-1-carboxylate amidohydrolase | H2O + 3 H+ + Allophanate => 2 CO2 + 2 NH3 | cytosol | 3.5.1.54 | peg.3157 and peg.3158 | -
rxn05683: butanoate transport in via proton symport | H+ [extracellular] + Butyrate [extracellular] <=> H+ [cytosol] + Butyrate [cytosol] | several | - | peg.3376 | -
rxn05149: Manganese-ABC transport | H2O [cytosol] + ATP [cytosol] + Mn2+ [extracellular] => ADP [cytosol] + Phosphate [cytosol] + Mn2+ [cytosol] + H+ [cytosol] | several | 3.6.3.35, 3.A.1.15.-, 7.2.2.c | peg.3233 and peg.3234 and peg.3235 | -
rxn05619: molybdate transport via ABC system | H2O [cytosol] + ATP [cytosol] + Molybdate [extracellular] => ADP [cytosol] + Phosphate [cytosol] + H+ [cytosol] + Molybdate [cytosol] | several | 3.6.3.29, 3.A.1.8.- | peg.500 and peg.502 | -
rxn05656: sulfoacetate transport via ABC system | H2O [cytosol] + ATP [cytosol] + Sulfoacetate [extracellular] => ADP [cytosol] + Phosphate [cytosol] + H+ [cytosol] + Sulfoacetate [cytosol] | several | - | peg.2990 and peg.2991 and peg.2992 | -
rxn08471: FMNH2-dependent monooxygenase (sulfoacetate) | O2 + flavin_mononucleotide reduced_C17H22N4O9P + Sulfoacetate => H2O + Glyoxalate + FMN + Sulfite | cytosol | - | peg.2989 | -
rxn03239: (S)-3-Hydroxyhexadecanoyl-CoA:NAD+ oxidoreductase | NAD + (S)-3-Hydroxyhexadecanoyl-CoA <=> NADH + H+ + 3-Oxopalmitoyl-CoA | cytosol | 1.1.1.35 | peg.5478 | -
rxn10945: EX_pro_L_e | L-Proline [extracellular] <=> L-Proline [cytosol] | several | - | peg.3085 | -
rxn05638: L-proline transport in via proton symport | H+ [extracellular] + L-Proline [extracellular] <=> H+ [cytosol] + L-Proline [cytosol] | several | - | peg.3085 | -
rxn05221: Na+:proline symport | L-Proline [extracellular] + Na+ [extracellular] <=> L-Proline [cytosol] + Na+ [cytosol] | several | - | peg.1454 | -
rxn05199: Uridine ion-coupled transport | H+ [extracellular] + Uridine [extracellular] <=> H+ [cytosol] + Uridine [cytosol] | several | - | (peg.2039) or (peg.3058) | -
rxn01366: Uridine:orthophosphate ribosyltransferase | Phosphate + H+ + Uridine <=> Uracil + Ribose 1-phosphate | cytosol | 2.4.2.3 | (peg.2040) or (peg.4274) | -
rxn05197: Uracil ion-coupled transport | H+ [extracellular] + Uracil [extracellular] <=> H+ [cytosol] + Uracil [cytosol] | several | 2.A.40.-.- | peg.4004 | -
rxn01647: Nicotinate D-ribonucleoside:orthophosphate ribosyltransferase | Phosphate + Nicotinate D-ribonucleoside <=> Niacin + Ribose 1-phosphate | cytosol | 2.4.2.1 | (peg.1671) or (peg.4275) | -
rxn01646: N-Ribosylnicotinamide:orthophosphate ribosyltransferase | Phosphate + N-Ribosylnicotinamide <=> Nicotinamide + Ribose 1-phosphate | cytosol | 2.4.2.1 | (peg.1671) or (peg.4275) | -
rxn05158: sn-Glycerol ABC transport | H2O [cytosol] + ATP [cytosol] + Glycerol-3-phosphate [extracellular] => ADP [cytosol] + Phosphate [cytosol] + H+ [cytosol] + Glycerol-3-phosphate [cytosol] | several | 3.6.3.20, 7.6.2.j | peg.836 and peg.837 and peg.838 and peg.839 | -
rxn05596: potassium transport out via proton antiport | H+ [extracellular] + K+ [cytosol] <=> H+ [cytosol] + K+ [extracellular] | several | 2.A.37.-.- | (peg.1525) or (peg.4161) | -
rxn03246: (S)-Hydroxyoctanoyl-CoA:NAD+ oxidoreductase | NAD + (S)-Hydroxyoctanoyl-CoA <=> NADH + H+ + 3-Oxooctanoyl-CoA | cytosol | 1.1.1.35 | peg.5478 | -
rxn02166: 4-Nitrophenyl phosphate phosphohydrolase | H2O + 4-Nitrophenyl phosphate => Phosphate + H+ + PNP | cytosol | 3.1.3.1 | (peg.3067) or (peg.4530) | -
rxn05248: FACOAL150(anteiso) | ATP + CoA + H+ + fa4 => PPi + AMP + fa4coa | cytosol | 6.2.1.3 | (peg.3685) or (peg.4703) | -
rxn04750: (S)-3-hydroxyacyl-CoA:NAD+ oxidoreductase | NAD + (3S)-3-Hydroxyadipyl-CoA <=> NADH + H+ + 3-Oxoadipyl-CoA | cytosol | 1.1.1.35 | peg.5478 | -
rxn03242: (S)-3-Hydroxydodecanoyl-CoA:NAD+ oxidoreductase | NAD + (S)-3-Hydroxydodecanoyl-CoA <=> NADH + H+ + 3-Oxododecanoyl-CoA | cytosol | 1.1.1.35 | peg.5478 | -
rxn01459: 4-Aminobutyraldehyde:NAD+ oxidoreductase | H2O + NADP + 4-Aminobutanal <=> NADPH + 2 H+ + GABA | cytosol | 1.2.1.3 | (peg.1500) or (peg.3613) | -
rxn01851: 4-aminobutanal:NAD+ 1-oxidoreductase | H2O + NAD + 4-Aminobutanal <=> NADH + 2 H+ + GABA | cytosol | 1.2.1.3 | (peg.1500) or (peg.3613) | -
rxn05564: 4-aminobutyrate transport in via proton symport | H+ [extracellular] + GABA [extracellular] <=> H+ [cytosol] + GABA [cytosol] | several | - | peg.3837 | -
rxn05539: Dipeptide transport via ABC system (cgly) | H2O [cytosol] + ATP [cytosol] + Cys-Gly [extracellular] => ADP [cytosol] + Phosphate [cytosol] + H+ [cytosol] + Cys-Gly [cytosol] | several | 3.6.3.23, 3.A.1.5.- | (peg.1156) or (peg.1403 and peg.1404 and peg.1405 and peg.1406 and peg.1407) or (peg.2178) or (peg.4677 and peg.4678) or (peg.526) or (peg.922 and peg.924) | -
rxn00449 | L-Ascorbate + H+ <=> L-xylo-Hexulonolactone | cytosol | 1.1.3.8 | peg.942 | -
rxn10046: menauinol oxidase (7:2 protons) | 0.5 O2 [cytosol] + 4 H+ [cytosol] + mql7 [cytosol] => H2O [cytosol] + 4 H+ [extracellular] + Menaquinone 7 [cytosol] | several | - | peg.963 and peg.964 and peg.965 and peg.966 | -
rxn10044: cytochrome-c reductase (menaquinol 7: 3 protons) | H+ [cytosol] + 2 Cytochrome c3+ [cytosol] + mql7 [cytosol] <=> 3 H+ [extracellular] + 2 Cytochrome c2+ [cytosol] + Menaquinone 7 [cytosol] | several | 1.10.2.2 | peg.1729 and peg.1730 and peg.1731 | -
rxn10043: cytochrome-c oxidase (H+/e- = 2) | 0.5 O2 [cytosol] + 6 H+ [cytosol] + 2 Cytochrome c2+ [cytosol] <=> H2O [cytosol] + 4 H+ [extracellular] + 2 Cytochrome c3+ [cytosol] | several | 1.9.3.1 | peg.4123 and peg.4124 and peg.4125 and peg.4126 | -
rxn05506: Arsenate transporter | Arsenate [cytosol] => Arsenate [extracellular] | several | - | peg.3207 | -
rxn10307: palmitoyl-lipoteichoic acid synthesis (n=24), linked, N-acetylglucosamine substituted | 24 UDP-N-acetylglucosamine + Palmitoyllipoteichoic acid (n=24), linked, unsubstituted <=> 24 UDP + Palmitoyllipoteichoic acid (n=24), linked, N-acetyl-D-glucosamine | cytosol | 2.7.8.- | peg.5337 | -
rxn10308: myristoyl-lipoteichoic acid synthesis (n=24), linked, N-acetylglucosamine substituted | 24 UDP-N-acetylglucosamine + Myristoyllipoteichoic acid (n=24), linked, unsubstituted <=> 24 UDP + Myristoyllipoteichoic acid (n=24), linked, N-acetyl-D-glucosamine | cytosol | 2.7.8.- | peg.5337 | -
rxn05249: FACOAL150(ISO) | ATP + CoA + H+ + fa3 => PPi + AMP + fa3coa | cytosol | 6.2.1.3 | (peg.3685) or (peg.4703) | -
rxn05192: Crotono-betaine ABC transport | H2O [cytosol] + ATP [cytosol] + crotonobetaine [extracellular] => ADP [cytosol] + Phosphate [cytosol] + H+ [cytosol] + crotonobetaine [cytosol] | several | - | (peg.2401) or (peg.2869 and peg.2870 and peg.2871) | -
rxn03931 | H2O + DKDI => H+ + DKH | cytosol | 3.7.1.- | peg.2621 | -
rxn05200: Thymidine ion-coupled transport | H+ [extracellular] + Thymidine [extracellular] <=> H+ [cytosol] + Thymidine [cytosol] | several | - | (peg.2039) or (peg.3058) | -
rxn02788: 4-oxalocrotonate tautomerase | 2-Hydroxymuconate <=> 4-Oxalocrotonate | cytosol | 5.3.2.- | (peg.3465) or (peg.5511) | -
rxn01486: trans,trans-Farnesyl-diphosphate:isopentenyl-diphosphate | Isopentenyldiphosphate + Farnesyldiphosphate => PPi + Geranylgeranyl diphosphate | cytosol | 2.5.1.29 | peg.1719 and peg.1721 | -
rxn05287: GGTT | Isopentenyldiphosphate + Geranylgeranyl diphosphate => PPi + pendp | cytosol | 2.5.1.81 | peg.1719 and peg.1721 | -
rxn03892: PPTT | Isopentenyldiphosphate + pendp => PPi + all-trans-Hexaprenyl diphosphate | cytosol | 2.5.1.33 | peg.1719 and peg.1721 | -
rxn03891: trans-hexaprenyltranstransferase | Isopentenyldiphosphate + all-trans-Hexaprenyl diphosphate => PPi + all-trans-Heptaprenyl diphosphate | cytosol | 2.5.1.30 | peg.1719 and peg.1721 | -
rxn12008 | Isopentenyldiphosphate + all-trans-Heptaprenyl diphosphate => PPi + Farnesylfarnesylgeraniol | cytosol | 2.5.1.- | INITIAL GAP FILLING | -
rxn08333: 1,4-dihydroxy-2-naphthoate octaprenyltransferase | H+ + 1-4-Dihydroxy-2-naphthoate + Farnesylfarnesylgeraniol => CO2 + PPi + 2-Demethylmenaquinol 8 | cytosol | 2.5.1.74 | peg.5033 | -
rxn05206: Potassium uptake | K+ [extracellular] <=> K+ [cytosol] | several | 1.A.1.-.- | (peg.2387) or (peg.5606) | -
rxn10052: adenylate kinase (Inorganic triphosphate) | AMP + H+ + Triphosphate <=> ADP + PPi | cytosol | 2.7.4.3 | peg.435 | -
rxn05552: ethanesulfonate transport via ABC system | H2O [cytosol] + ATP [cytosol] + ethanesulfonate [extracellular] => ADP [cytosol] + Phosphate [cytosol] + H+ [cytosol] + ethanesulfonate [cytosol] | several | - | peg.2990 and peg.2991 and peg.2992 | -
rxn08469: FMNH2-dependent monooxygenase (ethanesulfonate) | O2 + flavin_mononucleotide reduced_C17H22N4O9P + ethanesulfonate => H2O + FMN + Acetaldehyde + Sulfite | cytosol | - | peg.2989 | -
rxn00102: Carbonic acid hydro-lyase | H+ + H2CO3 <=> H2O + CO2 | cytosol | 4.2.1.1 | peg.3225 | -
rxn05541: Dipeptide transport via ABC system (ala-glu) | H2O [cytosol] + ATP [cytosol] + ala-L-glu-L [extracellular] => ADP [cytosol] + Phosphate [cytosol] + H+ [cytosol] + ala-L-glu-L [cytosol] | several | 3.A.1.5.- | (peg.1156) or (peg.1403 and peg.1404 and peg.1405 and peg.1406 and peg.1407) or (peg.2178) or (peg.4677 and peg.4678) or (peg.526) or (peg.922 and peg.924) | -
rxn05547: Dipeptide transport via ABC system (gly-gln) | H2O [cytosol] + ATP [cytosol] + Gly-Gln [extracellular] => ADP [cytosol] + Phosphate [cytosol] + H+ [cytosol] + Gly-Gln [cytosol] | several | 3.6.3.23, 3.A.1.5.- | (peg.1156) or (peg.1403 and peg.1404 and peg.1405 and peg.1406 and peg.1407) or (peg.2178) or (peg.4677 and peg.4678) or (peg.526) or (peg.922 and peg.924) | -
rxn05219: L-Methionine ABC transport | H2O [cytosol] + ATP [cytosol] + L-Methionine [extracellular] => ADP [cytosol] + Phosphate [cytosol] + L-Methionine [cytosol] + H+ [cytosol] | several | 3.6.3.22 | (peg.473) or (peg.474) or (peg.475) or (peg.5134 and peg.5135 and peg.5136 and peg.5137) or (peg.597 and peg.598 and peg.599) | -
rxn05244: Branched chain amino acid:H+ symporter (Isoleucine) | H+ [extracellular] + L-Isoleucine [extracellular] <=> H+ [cytosol] + L-Isoleucine [cytosol] | several | - | (peg.1056) or (peg.1650) or (peg.2198) or (peg.3197) or (peg.4729) or (peg.953) | -
rxn10312: isotetradecanoyl-lipoteichoic acid synthesis (n=24), linked, N-acetylglucosamine substituted | 24 UDP-N-acetylglucosamine + Isotetradecanoyllipoteichoic acid (n=24), linked, unsubstituted <=> 24 UDP + Isotetradecanoyllipoteichoic acid (n=24), linked, N-acetyl-D-glucosamine | cytosol | 2.7.8.- | peg.5337 | -
rxn05546: Dipeptide transport via ABC system (gly-asn) | H2O [cytosol] + ATP [cytosol] + gly-asn-L [extracellular] => ADP [cytosol] + Phosphate [cytosol] + H+ [cytosol] + gly-asn-L [cytosol] | several | 3.A.1.5.- | (peg.1156) or (peg.1403 and peg.1404 and peg.1405 and peg.1406 and peg.1407) or (peg.2178) or (peg.4677 and peg.4678) or (peg.526) or (peg.922 and peg.924) | -
rxn03244: (S)-Hydroxydecanoyl-CoA:NAD+ oxidoreductase | NAD + (S)-Hydroxydecanoyl-CoA <=> NADH + H+ + 3-Oxodecanoyl-CoA | cytosol | 1.1.1.35 | peg.5478 | -
rxn05251: FACOAL170(anteiso) | ATP + CoA + H+ + fa12 => PPi + AMP + fa12coa | cytosol | 6.2.1.3 | (peg.3685) or (peg.4703) | -
rxn05516: cadmium transport out via ABC system | H2O [cytosol] + ATP [cytosol] + Cd2+ [cytosol] => ADP [cytosol] + Phosphate [cytosol] + H+ [cytosol] + Cd2+ [extracellular] | several | 3.6.3.3, 3.6.3.46, 3.A.3.-.- | peg.690 | -
rxn05517: cadminum transport out via antiport | H+ [extracellular] + K+ [extracellular] + Cd2+ [cytosol] <=> H+ [cytosol] + K+ [cytosol] + Cd2+ [extracellular] | several | - | peg.1921 | -
rxn05608: Maltotriose transport via ABC system | H2O [cytosol] + ATP [cytosol] + Amylotriose [extracellular] => ADP [cytosol] + Phosphate [cytosol] + H+ [cytosol] + Amylotriose [cytosol] | several | 3.6.3.18 | peg.4196 and peg.4197 and peg.4198 and peg.4201 | -
rxn05514: calcium transport in/out via proton antiporter | Ca2+ [cytosol] + H+ [extracellular] <=> Ca2+ [extracellular] + H+ [cytosol] | several | 2.A.19.-.- | peg.698 | -
rxn00461: Phosphoenolpyruvate:UDP-N-acetyl-D-glucosamine | UDP-N-acetylglucosamine + Phosphoenolpyruvate <=> Phosphate + H+ + UDP-N-acetylglucosamine enolpyruvate | cytosol | 2.5.1.7 | (peg.5421) or (peg.5469) | -
rxn02285: UDP-N-acetylmuramate:NADP+ oxidoreductase | NADPH + H+ + UDP-N-acetylglucosamine enolpyruvate => NADP + UDP-MurNAc | cytosol | 1.1.1.158 | (peg.1848) or (peg.4022) or (peg.5225) | -
rxn08335: dihydoorotic acid dehydrogenase (quinone8) | S-Dihydroorotate + Ubiquinone-8 => Orotate + Ubiquinol-8 | cytosol | 1.3.3.1 | peg.3998 and peg.3999 | -
rxn05613: L-methionine S-oxide transport via ABC system | H2O [cytosol] + ATP [cytosol] + L-Methionine S-oxide [extracellular] => ADP [cytosol] + Phosphate [cytosol] + H+ [cytosol] + L-Methionine S-oxide [cytosol] | several | - | (peg.473) or (peg.474) or (peg.475) or (peg.5134 and peg.5135 and peg.5136 and peg.5137) or (peg.597 and peg.598 and peg.599) | -
rxn10126: succinate dehyrdogenase | FADH2 + Ubiquinone-8 => FAD + Ubiquinol-8 | cytosol | - | peg.4693 and peg.4694 and peg.4695 | -
rxn05193: Butyro-betaine ABC transport | H2O [cytosol] + ATP [cytosol] + Butyro-betaine [extracellular] => ADP [cytosol] + Phosphate [cytosol] + H+ [cytosol] + Butyro-betaine [cytosol] | several | - | (peg.2401) or (peg.2869 and peg.2870 and peg.2871) | -
rxn01217: dCMP aminohydrolase | H2O + H+ + dCMP => NH3 + dUMP | cytosol | 3.5.4.12 | peg.4508 | -
rxn01521: 5'-nucleotidase (dUMP) | H2O + dUMP => Phosphate + H+ + Deoxyuridine | cytosol | 3.1.3.5 | (peg.3211) or (peg.3412) or (peg.4289) or (peg.5540) | -
rxn09685: deoxyuridine transport in via proton symport | H+ [extracellular] + Deoxyuridine [extracellular] <=> H+ [cytosol] + Deoxyuridine [cytosol] | several | - | (peg.2039) or (peg.3058) | -
rxn05504: arsenobetaine transport in via ABC system | H2O [cytosol] + ATP [cytosol] + ARSENOBETAINE [extracellular] => ADP [cytosol] + Phosphate [cytosol] + H+ [cytosol] + ARSENOBETAINE [cytosol] | several | - | (peg.2401) or (peg.2869 and peg.2870 and peg.2871) | -
rxn08808: Lysophospholipase L1 (2-acylglycerophosphoethanolamine, n-C18:0) (periplasm) | H2O + H+ + L-2-Lysophosphatidylethanolamine => Glycerophosphoethanolamine + ocdca | cytosol | 3.1.1.5 | (peg.2012) or (peg.4937) | -
rxn03250: (S)-Hydroxyhexanoyl-CoA hydro-lyase | (S)-Hydroxyhexanoyl-CoA <=> H2O + (2E)-Hexenoyl-CoA | cytosol | 4.2.1.17 | peg.4701 | -
rxn10010: acyl-CoA dehydrogenase (hexanoyl-CoA) | NADH + H+ + (2E)-Hexenoyl-CoA => NAD + Hexanoyl-CoA | cytosol | 1.3.99.3 | peg.5476 | -
rxn00669: Propanoate:CoA ligase (ADP-forming) | ATP + CoA + Propionate <=> ADP + Phosphate + Propionyl-CoA | cytosol | 6.2.1.13 | peg.4847 | -
rxn05202: Xanthine ion-coupled transport | H+ [extracellular] + XAN [extracellular] <=> H+ [cytosol] + XAN [cytosol] | several | 2.A.40.-.- | peg.1776 | -
rxn05537: Dipeptide transport via ABC system (gly-asp) | H2O [cytosol] + ATP [cytosol] + gly-asp-L [extracellular] => ADP [cytosol] + Phosphate [cytosol] + H+ [cytosol] + gly-asp-L [cytosol] | several | 3.6.3.23 | (peg.1156) or (peg.1403 and peg.1404 and peg.1405 and peg.1406 and peg.1407) or (peg.2178) or (peg.4677 and peg.4678) or (peg.526) or (peg.922 and peg.924) | -
rxn05599: cysteate transport via ABC system | H2O [cytosol] + ATP [cytosol] + L-Cysteate [extracellular] => ADP [cytosol] + Phosphate [cytosol] + H+ [cytosol] + L-Cysteate [cytosol] | several | - | peg.2990 and peg.2991 and peg.2992 | -
rxn10343: Mercury (Hg+2) ABC transporter | H2O [cytosol] + ATP [cytosol] + Hg2+ [cytosol] => ADP [cytosol] + Phosphate [cytosol] + H+ [cytosol] + Hg2+ [extracellular] | several | - | peg.690 | -
rxn05188: Ferrichrome ABC transport | H2O [cytosol] + ATP [cytosol] + Ferrichrome [extracellular] => ADP [cytosol] + Phosphate [cytosol] + H+ [cytosol] + Ferrichrome [cytosol] | several | - | peg.4549 and peg.4706 | -
rxn05512: butanesulfonate transport via ABC system | H2O [cytosol] + ATP [cytosol] + butanesulfonate [extracellular] => ADP [cytosol] + Phosphate [cytosol] + H+ [cytosol] + butanesulfonate [cytosol] | several | - | peg.2990 and peg.2991 and peg.2992 | -
rxn08470: FMNH2-dependent monooxygenase (butanesulfonate) | O2 + flavin_mononucleotide reduced_C17H22N4O9P + butanesulfonate => H2O + FMN + Sulfite + Butanal | cytosol | 1.14.14.5 | peg.2989 | -
rxn00065: ATP pyrophosphate-lyase (cyclizing) | ATP => PPi + cAMP | cytosol | 4.6.1.1 | peg.1421 | -
rxn05651: sulfate transport in via proton symport | Sulfate [extracellular] + H+ [extracellular] <=> Sulfate [cytosol] + H+ [cytosol] | several | 2.A.53.-.- | (peg.1126) or (peg.919) | -
rxn00303: ATP:GTP 3'-pyrophosphotransferase | ATP + GTP <=> AMP + Guanosine 5'-triphosphate,3'-diphosphate | cytosol | 2.7.6.5 | (peg.1423) or (peg.186) or (peg.4588) | -
rxn05585: hexanesulfonate transport via ABC system | H2O [cytosol] + ATP [cytosol] + hexanesulfonate [extracellular] => ADP [cytosol] + Phosphate [cytosol] + H+ [cytosol] + hexanesulfonate [cytosol] | several | - | peg.2990 and peg.2991 and peg.2992 | -
rxn10067: FMN-dependent monooxygenase (hexanesulfonate) | O2 + flavin_mononucleotide reduced_C17H22N4O9P + hexanesulfonate => H2O + FMN + Sulfite + hexanal | cytosol | - | peg.2989 | -
rxn03406: Undecaprenyl-diphospho-N-acetylmuramoyl-(N-acetylglucosamine)- | ATP + NH3 + Undecaprenyl-diphospho-N-acetylmuramoyl-(N-acetylglucosamine)-L-alanyl-D-glutamyl-L-lysyl-D-alanyl-D-alanine => ADP + Phosphate + H+ + Undecaprenyl-diphospho-N-acetylmuramoyl-(N-acetylglucosamine)-L-alanyl-D-glutaminyl-L-lysyl-D-alanyl-D-alanine | cytosol | 6.3.1.2 | peg.3818 | -
rxn05542: Dipeptide transport via ABC system (ala-gly) | H2O [cytosol] + ATP [cytosol] + L-alanylglycine [extracellular] => ADP [cytosol] + Phosphate [cytosol] + H+ [cytosol] + L-alanylglycine [cytosol] | several | 3.6.3.23, 3.A.1.5.- | (peg.1156) or (peg.1403 and peg.1404 and peg.1405 and peg.1406 and peg.1407) or (peg.2178) or (peg.4677 and peg.4678) or (peg.526) or (peg.922 and peg.924) | -
rxn05620: MOPS transport via ABC system | H2O [cytosol] + ATP [cytosol] + MOPS [extracellular] => ADP [cytosol] + Phosphate [cytosol] + H+ [cytosol] + MOPS [cytosol] | several | - | peg.2990 and peg.2991 and peg.2992 | -
rxn03245: (S)-Hydroxydecanoyl-CoA hydro-lyase | (S)-Hydroxydecanoyl-CoA <=> H2O + (2E)-Decenoyl-CoA | cytosol | 4.2.1.17 | peg.4701 | -
rxn10012: acyl-CoA dehydrogenase (decanoyl-CoA) | NADH + H+ + (2E)-Decenoyl-CoA => NAD + Decanoyl-CoA | cytosol | 1.3.99.3 | peg.5476 | -
rxn03446: O-Phospho-4-hydroxy-L-threonine phospho-lyase (adding water) | H2O + 4-(Phosphonooxy)-threonine => Phosphate + H+ + 4-Hydroxy-L-threonine | cytosol | 4.2.3.1 | peg.2110 | -
rxn02275: 4-Guanidinobutanamide amidohydrolase | H2O + 4-Guanidinobutanamide => NH3 + 4-Guanidinobutanoate | cytosol | 3.5.1.4 | peg.4222 | -
rxn09687: deoxyinosine transport in via proton symport | H+ [extracellular] + Deoxyinosine [extracellular] <=> H+ [cytosol] + Deoxyinosine [cytosol] | several | - | (peg.2039) or (peg.3058) | -
rxn01843: 2-phenylacetamide amidohydrolase | H2O + H+ + 2-Phenylacetamide <=> NH3 + PACT | cytosol | 3.5.1.4 | peg.4222 | -
rxn10113: cytochrome oxidase bo3 (ubiquinol-8: 2.5 protons) | 0.5 O2 [cytosol] + 2.5 H+ [cytosol] + Ubiquinol-8 [cytosol] => H2O [cytosol] + 2.5 H+ [extracellular] + Ubiquinone-8 [cytosol] | several | - | (peg.2087 and peg.2088 and peg.2089 and peg.2090) or (peg.4695) or (peg.5362) | -
rxn05627: nitrate transport in via proton symport | H+ [extracellular] + Nitrate [extracellular] <=> H+ [cytosol] + Nitrate [cytosol] | several | - | peg.2271 | -
rxn03991: nitric oxide, NADPH2:oxygen oxidoreductase | NADPH + 2 O2 + 2 NO <=> NADP + H+ + 2 Nitrate | cytosol | 1.14.12.17 | peg.1657 | -
rxn03990: nitric oxide, NAD(P)H2:oxygen oxidoreductase | NADH + 2 O2 + 2 NO <=> NAD + H+ + 2 Nitrate | cytosol | 1.14.12.17 | peg.1657 | -
rxn00574 | 2 H+ + Nitrate => H2O + Nitrite | cytosol | - | none (spontaneous) | -
rxn05209: Proton sodium antiport | H+ [cytosol] + Na+ [extracellular] <=> H+ [extracellular] + Na+ [cytosol] | several | - | (peg.1929) or (peg.4311) or (peg.4720) or (peg.4921) or (peg.5199) or (peg.624) | -
rxn05535: Dipeptide transport via ABC system (gly-met) | H2O [cytosol] + ATP [cytosol] + Gly-Met [extracellular] => ADP [cytosol] + Phosphate [cytosol] + H+ [cytosol] + Gly-Met [cytosol] | several | 3.6.3.23, 3.A.1.5.- | (peg.1156) or (peg.1403 and peg.1404 and peg.1405 and peg.1406 and peg.1407) or (peg.2178) or (peg.4677 and peg.4678) or (peg.526) or (peg.922 and peg.924) | -
rxn05295: mRNA synthesis | 0.7706 ATP + 0.9496 GTP + 0.5853 CTP + 0.6331 UTP <=> 2.9386 PPi + mRNA | cytosol | - | peg.1744 and peg.3930 and peg.3955 and peg.3963 and peg.406 and peg.407 and peg.441 and peg.4473 and peg.4577 and peg.5594 and peg.5595 and peg.5616 and peg.818 | -
rxn00295: UDP-N-acetyl-D-glucosamine 4-epimerase | UDP-N-acetylglucosamine <=> UDP-N-acetyl-D-galactosamine | cytosol | 5.1.3.7 | (peg.5399) or (peg.5580) | -
rxn03249: (S)-Hydroxyhexanoyl-CoA:NAD+ oxidoreductase | NAD + (S)-Hydroxyhexanoyl-CoA <=> NADH + H+ + 3-Oxohexanoyl-CoA | cytosol | 1.1.1.35 | peg.5478 | -
rxn05317: DADNt2 | H+ [extracellular] + Deoxyadenosine [extracellular] <=> H+ [cytosol] + Deoxyadenosine [cytosol] | several | - | (peg.2039) or (peg.3058) | -
rxn05543: Dipeptide transport via ABC system (ala-his) | H2O [cytosol] + ATP [cytosol] + Ala-His [extracellular] => ADP [cytosol] + Phosphate [cytosol] + H+ [cytosol] + Ala-His [cytosol] | several | 3.6.3.23, 3.A.1.5.- | (peg.1156) or (peg.1403 and peg.1404 and peg.1405 and peg.1406 and peg.1407) or (peg.2178) or (peg.4677 and peg.4678) or (peg.526) or (peg.922 and peg.924) | -
rxn10317: myristoyl-lipoteichoic acid synthesis (n=24), unlinked, D-alanine substituted | 24 ATP + 24 D-Alanine + Myristoyllipoteichoic acid (n=24), linked, unsubstituted => 24 PPi + 24 AMP + 2 H+ + Myristoyllipoteichoic acid (n=24), linked, D-alanine substituted | cytosol | - | peg.1579 | -
rxn10131: arginine/ornithine antiporter | L-Arginine [extracellular] + Ornithine [cytosol] <=> L-Arginine [cytosol] + Ornithine [extracellular] | several | - | peg.2402 | -
rxn00400: L-Arginine,NADPH:oxygen oxidoreductase (nitric-oxide-forming) | NADPH + O2 + L-Arginine => H2O + NADP + N-(omega)-Hydroxyarginine | cytosol | 1.14.13.39 | peg.5575 | -
rxn00082: N-(omega)-Hydroxyarginine,NADPH:oxygen oxidoreductase | NADPH + O2 + 2 N-(omega)-Hydroxyarginine <=> NADP + 3 H+ + 2 Citrulline + 2 NO | cytosol | 1.14.13.39 | peg.5575 | -
rxn10314: anteisopentadecanoyl-lipoteichoic acid synthesis (n=24), linked, N-acetylglucosamine substituted | 24 UDP-N-acetylglucosamine + Anteisopentadecanoyllipoteichoic acid (n=24), linked, unsubstituted <=> 24 UDP + Anteisopentadecanoyllipoteichoic acid (n=24), linked, N-acetyl-D-glucosamine | cytosol | 2.7.8.- | peg.5337 | -
rxn03240: (S)-3-Hydroxyhexadecanoyl-CoA hydro-lyase | (S)-3-Hydroxyhexadecanoyl-CoA <=> H2O + (2E)-Hexadecenoyl-CoA | cytosol | 4.2.1.17 | peg.4701 | -
rxn05732: acyl-CoA dehydrogenase (hexadecanoyl-CoA) | NADH + H+ + (2E)-Hexadecenoyl-CoA => NAD + Palmitoyl-CoA | cytosol | 1.3.99.3 | peg.5476 | -
rxn10181: NMN permease | Nicotinamide ribonucleotide [extracellular] <=> Nicotinamide ribonucleotide [cytosol] | several | - | peg.498 | -
rxn00105: ATP:nicotinamide-nucleotide adenylyltransferase | ATP + Nicotinamide ribonucleotide <=> NAD + PPi | cytosol | 2.7.7.1 | peg.4514 | -
rxn01670: Nicotinamide ribonucleotide phosphohydrolase | H2O + Nicotinamide ribonucleotide => Phosphate + H+ + N-Ribosylnicotinamide | cytosol | 3.1.3.5 | (peg.3211) or (peg.4289) | -
rxn12849: Gly-Leu ABC transporters | H2O [cytosol] + ATP [cytosol] + Gly-Leu [extracellular] => ADP [cytosol] + Phosphate [cytosol] + Gly-Leu [cytosol] | several | 3.A.1.5.- | (peg.1156) or (peg.1403 and peg.1404 and peg.1405 and peg.1406 and peg.1407) or (peg.2178) or (peg.4677 and peg.4678) or (peg.526) or (peg.922 and peg.924) | -
rxn03869: Acylamide aminohydrolase | H2O + Benzamide => NH3 + Benzoate | cytosol | 3.5.1.4 | peg.4222 | -
rxn00872: Butanoyl-CoA:oxygen 2-oxidoreductase | FAD + Butyryl-CoA <=> Crotonyl-CoA + FADH2 | cytosol | 1.3.3.6 | peg.2650 | -
rxn10344: Lead (Pb+2) ABC transporter | H2O [cytosol] + ATP [cytosol] + Pb [cytosol] => ADP [cytosol] + Phosphate [cytosol] + H+ [cytosol] + Pb [extracellular] | several | - | peg.690 | -
rxn05318: ADNt2r | H+ [extracellular] + Adenosine [extracellular] <=> H+ [cytosol] + Adenosine [cytosol] | several | - | (peg.2039) or (peg.3058) | -
rxn10474: cobalt transport in/out via permease (no H+) | Co2+ [extracellular] => Co2+ [cytosol] | several | - | peg.4273 | -
rxn05303: ARGt2 | L-Arginine [extracellular] + H+ [extracellular] => L-Arginine [cytosol] + H+ [cytosol] | several | - | (peg.3064) or (peg.765) | -
rxn05533: Dipeptide transport via ABC system (ala-asp) | H2O [cytosol] + ATP [cytosol] + ala-L-asp-L [extracellular] => ADP [cytosol] + Phosphate [cytosol] + H+ [cytosol] + ala-L-asp-L [cytosol] | several | 3.6.3.23, 3.A.1.5.- | (peg.1156) or (peg.1403 and peg.1404 and peg.1405 and peg.1406 and peg.1407) or (peg.2178) or (peg.4677 and peg.4678) or (peg.526) or (peg.922 and peg.924) | -
rxn02279: L-gulono-1,4-lactone:oxygen 3-oxidoreductase | O2 + L-Gulonolactone => H2O2 + L-xylo-Hexulonolactone | cytosol | 1.1.3.8 | peg.942 | -
rxn00231: Acetamide amidohydrolase | H2O + Acetamide => NH3 + Acetate | cytosol | 3.5.1.4 | peg.4222 | -
rxn10315: isohexadecanoyl-lipoteichoic acid synthesis (n=24), linked, N-acetylglucosamine substituted | 24 UDP-N-acetylglucosamine + Isohexadecanoyllipoteichoic acid (n=24), linked, unsubstituted <=> 24 UDP + Isohexadecanoyllipoteichoic acid (n=24), linked, N-acetyl-D-glucosamine | cytosol | 2.7.8.- | peg.5337 | -
rxn06493: dihydrolipoylprotein:NAD+ oxidoreductase | NAD + Dihydrolipolprotein <=> NADH + H+ + Lipoylprotein | cytosol | 1.8.1.4 | (peg.4409 and peg.4410 and peg.5142) or (peg.5142) | -
rxn05250: FACOAL160(ISO) | ATP + CoA + H+ + fa6 => PPi + AMP + fa6coa | cytosol | 6.2.1.3 | (peg.3685) or (peg.4703) | -
rxn03167: 2-Amino-4-hydroxy-6-(erythro-1,2,3-trihydroxypropyl) | 3 H2O + 7,8-Dihydroneopterin 3'-triphosphate => 3 Phosphate + 3 H+ + Dihydroneopterin | cytosol | 3.1.3.1 | (peg.3067) or (peg.4530) | -
rxn10174: maltohexaose transport via ABC system | H2O [cytosol] + ATP [cytosol] + Maltohexaose [extracellular] => ADP [cytosol] + Phosphate [cytosol] + H+ [cytosol] + Maltohexaose [cytosol] | several | - | (peg.4196 and peg.4197 and peg.4198) or (peg.4201) | -
rxn05165: L-Proline-ABC transport | H2O [cytosol] + ATP [cytosol] + L-Proline [extracellular] => ADP [cytosol] + Phosphate [cytosol] + H+ [cytosol] + L-Proline [cytosol] | several | 3.6.3.22 | peg.2400 | -
rxn05170: Maltose-ABC transport | H2O [cytosol] + ATP [cytosol] + Maltose [extracellular] => ADP [cytosol] + Phosphate [cytosol] + H+ [cytosol] + Maltose [cytosol] | several | 3.6.3.18, 3.6.3.19, 3.A.1.1.- | (peg.4196 and peg.4197 and peg.4198) or (peg.4201) | -
rxn12850: Gly-Phe ABC transporters | H2O [cytosol] + ATP [cytosol] + Gly-Phe [extracellular] => ADP [cytosol] + Phosphate [cytosol] + Gly-Phe [cytosol] | several | 3.A.1.5.- | (peg.1156) or (peg.1403 and peg.1404 and peg.1405 and peg.1406 and peg.1407) or (peg.2178) or (peg.4677 and peg.4678) or (peg.526) or (peg.922 and peg.924) | -
rxn01093: ATP:2,3-dihydroxybenzoate adenylyltransferase | ATP + H+ + 2,3-Dihydroxybenzoate <=> PPi + (2,3-Dihydroxybenzoyl)adenylate | cytosol | 2.7.7.58 | peg.2487 | -
rxn10321: isotetradecanoyl-lipoteichoic acid synthesis (n=24), unlinked, D-alanine substituted | 24 ATP + 24 D-Alanine + Isotetradecanoyllipoteichoic acid (n=24), linked, unsubstituted => 24 PPi + 24 AMP + Isotetradecanoyllipoteichoic acid (n=24), linked, D-alanine substituted | cytosol | - | peg.1579 | -
rxn02521: 2',3'-Cyclic AMP 3'-nucleotidohydrolase | H2O + 2',3'-Cyclic AMP => 3'-AMP | cytosol | 3.1.4.16 | peg.4312 | -
rxn02911: (S)-3-Hydroxydodecanoyl-CoA hydro-lyase | (S)-3-Hydroxydodecanoyl-CoA <=> H2O + (2E)-Dodecenoyl-CoA | cytosol | 4.2.1.17 | peg.4701 | -
rxn10013: acyl-CoA dehydrogenase (dodecanoyl-CoA) | NADH + H+ + (2E)-Dodecenoyl-CoA => NAD + Lauroyl-CoA | cytosol | 1.3.99.3 | peg.5476 | -
rxn05163: Putrescine-ABC transport | H2O [cytosol] + ATP [cytosol] + Putrescine [extracellular] => ADP [cytosol] + Phosphate [cytosol] + H+ [cytosol] + Putrescine [cytosol] | several | 3.6.3.31 | peg.1501 and peg.1502 and peg.1503 and peg.1504 | -
rxn03247: (S)-Hydroxyoctanoyl-CoA hydro-lyase | (S)-Hydroxyoctanoyl-CoA <=> H2O + (2E)-Octenoyl-CoA | cytosol | 4.2.1.17 | peg.4701 | -
rxn10011: acyl-CoA dehydrogenase (octanoyl-CoA) | NADH + H+ + (2E)-Octenoyl-CoA => NAD + Octanoyl-CoA | cytosol | 1.3.99.3 | peg.5476 | -
rxn01360: (S)-Dihydroorotate:oxygen oxidoreductase | O2 + S-Dihydroorotate => H2O2 + Orotate | cytosol | 1.3.3.1 | peg.3998 and peg.3999 | -
rxn06777: (S)-3-Hydroxytetradecanoyl-CoA:NAD+ oxidoreductase | NAD + (S)-3-Hydroxytetradecanoyl-CoA <=> NADH + H+ + 3-Oxotetradecanoyl-CoA | cytosol | 1.1.1.35 | peg.5478 | -
rxn05545: Dipeptide transport via ABC system (ala-thr) | H2O [cytosol] + ATP [cytosol] + ala-L-Thr-L [extracellular] => ADP [cytosol] + Phosphate [cytosol] + H+ [cytosol] + ala-L-Thr-L [cytosol] | several | 3.A.1.5.- | (peg.1156) or (peg.1403 and peg.1404 and peg.1405 and peg.1406 and peg.1407) or (peg.2178) or (peg.4677 and peg.4678) or (peg.526) or (peg.922 and peg.924) | -
rxn10369: Lysophospholipase L1 (2-acylglycerophosphoethanolamine, n-C18:0) (periplasm) | H2O + H+ + L-2-Lysophosphatidylethanolamine => Glycerophosphoethanolamine + ocdca_C18H35O2 | cytosol | 3.1.1.5 | (peg.2012) or (peg.4937) | -
rxn05183: D-Methionine-ABC transport | H2O [cytosol] + ATP [cytosol] + D-Methionine [extracellular] => ADP [cytosol] + Phosphate [cytosol] + H+ [cytosol] + D-Methionine [cytosol] | several | 7.4.2.j | (peg.473) or (peg.474) or (peg.475) or (peg.5134 and peg.5135 and peg.5136 and peg.5137) or (peg.597 and peg.598 and peg.599) | -
rxn10323: anteisopentadecanoyl-lipoteichoic acid synthesis (n=24), unlinked, D-alanine substituted | 24 ATP + H+ + 24 D-Alanine + Anteisopentadecanoyllipoteichoic acid (n=24), linked, unsubstituted => 24 PPi + 24 AMP + Anteisopentadecanoyllipoteichoic acid (n=24), linked, D-alanine substituted | cytosol | - | peg.1579 | -
rxn05538: Dipeptide transport via ABC system (gly-pro-L) | H2O [cytosol] + ATP [cytosol] + gly-pro-L [extracellular] => ADP [cytosol] + Phosphate [cytosol] + H+ [cytosol] + gly-pro-L [cytosol] | several | 3.A.1.5.- | (peg.1156) or (peg.1403 and peg.1404 and peg.1405 and peg.1406 and peg.1407) or (peg.2178) or (peg.4677 and peg.4678) or (peg.526) or (peg.922 and peg.924) | -
rxn12638: aminopeptidase | H2O + gly-pro-L => Glycine + H+ + L-Proline | cytosol | 3.4.11.2 | (peg.1774) or (peg.2607) or (peg.436) or (peg.4384) or (peg.5075) or (peg.5490) | -
rxn02400: Nicotinate D-ribonucleotide phosphohydrolase | H2O + Nicotinate ribonucleotide => Phosphate + H+ + Nicotinate D-ribonucleoside | cytosol | 3.1.3.5 | (peg.3211) or (peg.4289) | -
rxn10118: hydrogenase (ubiquinone-8: 2 protons) | 2 H+ [cytosol] + H2 [cytosol] + Ubiquinone-8 [cytosol] => 2 H+ [extracellular] + Ubiquinol-8 [cytosol] | several | 1.18.99.1 | (peg.2087) or (peg.4975) or (peg.5362) | -
rxn00001: Pyrophosphate phosphohydrolase | H2O + PPi => 2 Phosphate + 2 H+ | cytosol | 3.6.1.1 | (peg.2907) or (peg.5297) | -
rxn10313: isopentadecanoyl-lipoteichoic acid synthesis (n=24), linked, N-acetylglucosamine substituted | 24 UDP-N-acetylglucosamine + Isopentadecanoyllipoteichoic acid (n=24), linked, unsubstituted <=> 24 UDP + Isopentadecanoyllipoteichoic acid (n=24), linked, N-acetyl-D-glucosamine | cytosol | 2.7.8.- | peg.5337 | -
rxn09989: Maltodextrin glucosidase (dextrin) | 5 H2O + Dextrin => 6 D-Glucose | cytosol | - | peg.4200 | -
rxn05312: PIt6 | Phosphate [cytosol] + H+ [cytosol] => Phosphate [extracellular] + H+ [extracellular] | several | 2.A.20.-.- | peg.1661 | -
rxn05172: Taurine-ABC transport | H2O [cytosol] + ATP [cytosol] + Taurine [extracellular] => ADP [cytosol] + Phosphate [cytosol] + H+ [cytosol] + Taurine [cytosol] | several | 3.6.3.36, 3.A.1.17.- | peg.2990 and peg.2991 and peg.2992 | -
rxn05737: FMN-dependent monooxygenase (taurine) | O2 + Taurine + flavin_mononucleotide reduced_C17H22N4O9P => H2O + FMN + Sulfite + Aminoacetaldehyde | cytosol | 1.14.14.5 | peg.2989 | -
rxn02898: O-Succinylbenzoyl-CoA 1,4-dihydroxy-2-naphthoate-lyase | Succinylbenzoyl-CoA => CoA + 1-4-Dihydroxy-2-naphthoate | cytosol | 4.1.3.36 | peg.5029 | -
rxn05540: Dipeptide transport via ABC system (ala-gln) | H2O [cytosol] + ATP [cytosol] + Ala-Gln [extracellular] => ADP [cytosol] + Phosphate [cytosol] + H+ [cytosol] + Ala-Gln [cytosol] | several | 3.6.3.23, 3.A.1.5.- | (peg.1156) or (peg.1403 and peg.1404 and peg.1405 and peg.1406 and peg.1407) or (peg.2178) or (peg.4677 and peg.4678) or (peg.526) or (peg.922 and peg.924) | -
rxn05571: D-gluconate transport via proton symport | H+ [extracellular] + GLCN [extracellular] <=> H+ [cytosol] + GLCN [cytosol] | several | - | peg.464 | -
rxn00851: D-AlanineD-Alanine ligase (ADP-forming) | ATP + 2 D-Alanine => ADP + Phosphate + H+ + Ala-Ala | cytosol | 6.3.2.4 | peg.2707 | -
rxn03164: UDP-N-acetylmuramoyl-L-alanyl-D-glutamyl-meso-2,6- | ATP + Ala-Ala + UDP-N-acetylmuramoyl-L-alanyl-D-gamma-glutamyl-meso-2-6-diaminopimelate => ADP + Phosphate + H+ + UDP-N-acetylmuramoyl-L-alanyl-D-glutamyl-6-carboxy-L-lysyl-D-alanyl- D-alanine | cytosol | 6.3.2.10 | peg.535 | -
rxn05645: riboflavin transport in/out via proton symport | H+ [extracellular] + Riboflavin [extracellular] <=> H+ [cytosol] + Riboflavin [cytosol] | several | - | peg.1689 | -